Pentose phosphate pathway in Gardnerella vaginalis
Subsystem of 2702.149 (emmamglass/bacterialvaginosis_interactions), a genome-scale metabolic model of Gardnerella vaginalis. It holds 16 reactions and 23 genes.
The model file names no subsystems; reactions are grouped by the subsystem or pathway that their identifiers have in BiGG, VMH, KEGG or MetaCyc, so a group may be only a fragment of its pathway.
The model names genes by KEGG entries, such as gvg:HMPREF0421_21161. These are probably homologs, not this organism's own genes.

- ATP + D-Ribose <=> ADP + ribose-5-phosphate + H+ in the cytosol. Ribokinase (EC 2.7.1.15), encoded by gvg:HMPREF0421_21161 or phau:PH4a_17015 or mbj:KQ51_01759 or gvh:HMPREF9231_0080 or gvh:HMPREF9231_0149.
- ATP + ribose-5-phosphate <=> AMP + H+ + PRPP in the cytosol. 5-phosphoribose pyrophosphorylase (EC 2.7.6.1), encoded by gvg:HMPREF0421_20861 or gvg:HMPREF0421_21160.
- ribose-5-phosphate <=> D-Ribulose5-phosphate in the cytosol. 5-phosphoribose isomerase (EC 5.3.1.6), encoded by gvh:HMPREF9231_1170.
- NADP + 6-Phospho-D-gluconate <=> D-Ribulose5-phosphate + NADPH + CO2 in the cytosol. Phosphogluconate Dehydrogenase (Decarboxylating) (EC 1.1.1.351, 1.1.1.44), encoded by gvg:HMPREF0421_21329 or snu:SPNA45_01674 or gvg:HMPREF0421_20299.
- D-Ribulose5-phosphate <=> D-Xylulose5-phosphate in the cytosol. Erythrose-4-Phosphate Epimerase (EC 5.1.3.1), encoded by gvg:HMPREF0421_20813.
- D-Xylulose5-phosphate + alpha-D-Ribose 5-phosphate <=> Sedoheptulose7-phosphate + Glyceraldehyde3-phosphate in the cytosol. Transketolase (EC 2.2.1.1), encoded by gva:HMPREF0424_0902 or apv:Apar_0129.
- deoxyribose-5-phosphate <=> Acetaldehyde + Glyceraldehyde3-phosphate in the cytosol. 2-Deoxy-D-Ribose-5-Phosphate Acetaldehyde-Lyase (D-Glyceraldehyde-3-Phosphate-Forming) (EC 4.1.2.4), encoded by gvh:HMPREF9231_0152.
- D-Xylulose5-phosphate + D-Erythrose4-phosphate <=> 6-O-phosphonato-beta-D-fructofuranose + Glyceraldehyde3-phosphate in the cytosol. D-Fructose 6-phosphate:D-glyceraldehyde-3-phosphate glycolaldehyde transferase (EC 2.2.1.1), encoded by gva:HMPREF0424_0902 or apv:Apar_0129.
- Glyceraldehyde3-phosphate + Sedoheptulose7-phosphate <=> D-fructose-6-phosphate + D-Erythrose4-phosphate in the cytosol. Transaldolase (EC 2.2.1.2), encoded by gvg:HMPREF0421_20790.
- Phosphate + D-Xylulose5-phosphate => H2O + Glyceraldehyde3-phosphate + Acetylphosphate in the cytosol. D-Xylulose 5-Phosphate D-Glyceraldehyde-3-Phosphate-Lyase (Adding Phosphate; Acetyl-Phosphate-Forming) (EC 4.1.2.22, 4.1.2.9), encoded by gvg:HMPREF0421_20576.
- GLCN + ATP <=> 6-Phospho-D-gluconate + ADP + H+ in the cytosol. Gluconokinase (EC 2.7.1.12), encoded by gvg:HMPREF0421_20297.
- 6-phospho-D-glucono-1-5-lactone + H2O <=> H+ + 6-Phospho-D-gluconate in the cytosol. 6-Phosphogluconolactonase (EC 3.1.1.31), encoded by gvg:HMPREF0421_21328.
- Ribose 1-phosphate <=> alpha-D-Ribose 5-phosphate in the cytosol. Phosphoglucomutase (EC 5.4.2.2, 5.4.2.7), encoded by stur:STURON_00823 or jaz:YQ44_22100 or gvh:HMPREF9231_1168.
- deoxyribose-1-phosphate <=> deoxyribose-5-phosphate in the cytosol. 2-Deoxy-D-ribose 1-phosphate 1,5-phosphomutase (EC 5.4.2.7), encoded by jaz:YQ44_22100.
- deoxyribose-5-phosphate + ADP + H+ <=> Thyminose + ATP in the cytosol. Deoxyribokinase (EC 2.7.1.15), encoded by gvg:HMPREF0421_21161 or phau:PH4a_17015 or mbj:KQ51_01759 or gvh:HMPREF9231_0080 or gvh:HMPREF9231_0149.
- NADP + beta-D-Glucose 6-phosphate <=> NADPH + H+ + 6-phospho-D-glucono-1-5-lactone in the cytosol. 6-phosphoglucose dehydrogenase (EC 1.1.1.49), encoded by gvg:HMPREF0421_21326.